Cardiolipin Biosynthesis CL(12:0/a-13:0/16:0/23:0) (SMP0191714)

Organism: Homo sapiens
Category: Metabolite Pathway / Metabolic

Description:
Cardiolipin (CL) is an important component of the inner mitochondrial membrane where it constitutes about 20% of the total lipid composition. It is essential for the optimal function of numerous enzymes that are involved in mitochondrial energy metabolism (Wikipedia). Cardiolipin biosynthesis occurs mainly in the mitochondria, but there also exists an alternative synthesis route for CDP-diacylglycerol that takes place in the endoplasmic reticulum. This second route may supplement this pathway. All membrane-localized enzymes are coloured dark green in the image. First, dihydroxyacetone phosphate (or glycerone phosphate) from glycolysis is used by the cytosolic enzyme glycerol-3-phosphate dehydrogenase [NAD(+)] to synthesize sn-glycerol 3-phosphate. Second, the mitochondrial outer membrane enzyme glycerol-3-phosphate acyltransferase esterifies an acyl-group to the sn-1 position of sn-glycerol 3-phosphate to form 1-acyl-sn-glycerol 3-phosphate (lysophosphatidic acid or LPA). Third, the enzyme 1-acyl-sn-glycerol-3-phosphate acyltransferase converts LPA into phosphatidic acid (PA or 1,2-diacyl-sn-glycerol 3-phosphate) by esterifying an acyl-group to the sn-2 position of the glycerol backbone. PA is then transferred to the inner mitochondrial membrane to continue cardiolipin synthesis. Fourth, magnesium-dependent phosphatidate cytidylyltransferase catalyzes the conversion of PA into CDP-diacylglycerol. Fifth, CDP-diacylglycerol--glycerol-3-phosphate 3-phosphatidyltransferase synthesizes phosphatidylglycerophosphate (PGP). Sixth, phosphatidylglycerophosphatase and protein-tyrosine phosphatase dephosphorylates PGP to form phosphatidylglycerol (PG). Last, cardiolipin synthase catalyzes the synthesis of cardiolipin by transferring a phosphatidyl group from a second CDP-diacylglycerol to PG. It requires a divalent metal cation cofactor.

Reactions among these elements:
1. Dihydroxyacetone phosphate + NADH => Glycerol 3-phosphate + NAD; catalyst: Glycerol-3-phosphate dehydrogenase [NAD(+)], cytoplasmic (GPD1)
2. Lauroyl-CoA + Glycerol 3-phosphate => Coenzyme A + LysoPA(12:0/0:0); catalyst: Glycerol-3-phosphate acyltransferase (GPAM), glycerol-3-phosphate acyltransferase

Proteins:
Glycerol-3-phosphate dehydrogenase [NAD(+)], cytoplasmic (GPD1, P21695); 1-Acyl-sn-glycerol-3-phosphate acyltransferase epsilon (AGPAT5, Q9NUQ2); Phosphatidate cytidylyltransferase 2 (CDS2, O95674); CDP-diacylglycerol--glycerol-3-phosphate 3-phosphatidyltransferase, mitochondrial (PGS1, Q32NB8); Phosphatidylglycerophosphatase and protein-tyrosine phosphatase 1 (PTPMT1, Q8WUK0); Cardiolipin synthase (CRLS1, Q9UJA2); Glycerol-3-phosphate acyltransferase

Genes in the diagram:
GPAM

Metabolites:
Anteisotridecanoyl-CoA; Coenzyme A; Cytidine monophosphate; Cytidine triphosphate; Dihydroxyacetone phosphate; Glycerol 3-phosphate; Hydrogen Ion; Lauroyl-CoA; LysoPA(12:0/0:0); NAD; NADH; PG(16:0/16:0); Phosphate; Pyrophosphate; Water

References:
PMID 16678169, PMID 21173190, PMID 22409430, PMID 18238778, PMID 16460752, PMID 24549054, PMID 7772607, PMID 14702039, PMID 17974005